Arginine and proline metabolism in an organism or community that the file does not name
Subsystem of Mergem of iABA974 (mergem v1.1.0) (AzizBenA/iABA974_SoF1_GEM), a genome-scale metabolic model of an organism or community that the file does not name. It holds 37 reactions and 35 genes.
The model file names no subsystems; reactions are grouped by the subsystem or pathway that their identifiers have in BiGG, VMH, KEGG or MetaCyc, so a group may be only a fragment of its pathway.

1. Acetylornithine deacetylase, EC 3.5.1.14, 3.5.1.16
   N2-Acetyl-L-ornithine + H2O → Acetate + Ornithine  (cytosol)
   Genes: AAFOLC_12265 or AAFOLC_14555 or AAFOLC_14890 or AAFOLC_20205

2. Ornithine carbamoyltransferase, EC 2.1.3.3
   Carbamoyl phosphate + Ornithine ⇌ L-Citrulline + H+ + Phosphate  (cytosol)
   Genes: AAFOLC_05210

3. Argininosuccinate synthase, EC 6.3.4.5
   L-Aspartate + ATP + L-Citrulline → AMP + N(omega)-(L-Arginino)succinate + H+ + Diphosphate  (cytosol)
   Genes: AAFOLC_00835

4. Argininosuccinate lyase, EC 4.3.2.1
   N(omega)-(L-Arginino)succinate ⇌ L-Arginine + Fumarate  (cytosol)
   Genes: AAFOLC_02920

5. Arginine racemase, EC 5.1.1.9
   L-Arginine ⇌ D-Arginine  (cytosol)

6. Ornithine Decarboxylase, EC 4.1.1.17
   H+ + Ornithine → CO2 + Putrescine  (cytosol)
   Genes: AAFOLC_00965

7. Putrescine Transaminase, EC 2.6.1.29, 2.6.1.82
   2-Oxoglutarate + Putrescine → 4-Aminobutanal + L-Glutamate  (cytosol)
   Genes: AAFOLC_09890 or AAFOLC_10795

8. Aminobutyraldehyde dehydrogenase, EC 1.2.1.-, 1.2.1.19, 1.2.1.3
   4-Aminobutanal + H2O + NAD+ → 4-Aminobutanoate + 2 H+ + NADH  (cytosol)
   Genes: AAFOLC_02270 or AAFOLC_08760 or AAFOLC_09880 or AAFOLC_10255 or AAFOLC_16740 or AAFOLC_20965

9. 4-aminobutyrate transaminase, EC 2.6.1.19
   4-Aminobutanoate + 2-Oxoglutarate → L-Glutamate + Succinic semialdehyde  (cytosol)
   Genes: AAFOLC_05205 or AAFOLC_10795

10. N-acetylglutamate synthase, EC 2.3.1.1
   Acetyl-CoA + L-Glutamate → N-Acetyl-L-glutamate + CoA + H+  (cytosol)
   Genes: AAFOLC_20205

11. Acetylglutamate kinase, EC 2.7.2.8
   N-Acetyl-L-glutamate + ATP → N-Acetyl-L-glutamyl 5-phosphate + ADP  (cytosol)
   Genes: AAFOLC_04295

12. N-acetyl-g-glutamyl-phosphate reductase, EC 1.2.1.38
   N-Acetyl-L-glutamate 5-semialdehyde + NADP+ + Phosphate ⇌ N-Acetyl-L-glutamyl 5-phosphate + H+ + NADPH  (cytosol)
   Genes: AAFOLC_14065

13. Acetylornithine transaminase, EC 2.6.1.11
   N2-Acetyl-L-ornithine + 2-Oxoglutarate ⇌ N-Acetyl-L-glutamate 5-semialdehyde + L-Glutamate  (cytosol)
   Genes: AAFOLC_05205 or AAFOLC_10795

14. N-acetylornithine deacetylase
   N-Acetyl-L-glutamate 5-semialdehyde + H2O → Acetate + L-Glutamate 5-semialdehyde  (cytosol)
   Genes: AAFOLC_12265 or AAFOLC_14555

15. Ornithine transaminase, EC 2.6.1.13
   2-Oxoglutarate + Ornithine ⇌ L-Glutamate 5-semialdehyde + L-Glutamate  (cytosol)
   Genes: AAFOLC_05205

16. Glutamate 5-kinase, EC 2.7.2.11
   ATP + L-Glutamate → ADP + L-Glutamate 5-phosphate  (cytosol)
   Genes: AAFOLC_01285

17. Glutamate-5-semialdehyde dehydrogenase, EC 1.2.1.41
   L-Glutamate 5-phosphate + H+ + NADPH → L-Glutamate 5-semialdehyde + NADP+ + Phosphate  (cytosol)
   Genes: AAFOLC_01275

18. Succinate-semialdehyde dehydrogenase (NAD), EC 1.2.1.16, 1.2.1.24
   H2O + NAD+ + Succinic semialdehyde → 2 H+ + NADH + Succinate  (cytosol)
   Genes: AAFOLC_10255 or AAFOLC_16925 or AAFOLC_19340 or AAFOLC_19755

19. Succinate-semialdehyde dehydrogenase (NADP), EC 1.2.1.16, 1.2.1.79
   H2O + NADP+ + Succinic semialdehyde → 2 H+ + NADPH + Succinate  (cytosol)
   Genes: AAFOLC_10255 or AAFOLC_16740 or AAFOLC_19340 or AAFOLC_19755

20. Agmatinase, EC 3.5.3.11
   Agmatine + H2O → Putrescine + Urea  (cytosol)
   Genes: AAFOLC_10950

21. Aminopeptidase (pro-gly), EC 3.4.11.2
   H2O + L-Prolinylglycine → Glycine + L-Proline  (cytosol)
   Genes: AAFOLC_00045 or AAFOLC_06230 or AAFOLC_18495

22. Proline dehydrogenase, EC 1.5.-.-, 1.5.99.8
   FAD + L-Proline → 1-Pyrroline-5-carboxylate + FADH2 + H+  (cytosol)
   Genes: AAFOLC_16295

23. 1-pyrroline-5-carboxylate dehydrogenase, EC 1.2.1.88, 1.5.1.12
   1-Pyrroline-5-carboxylate + 2 H2O + NAD+ → L-Glutamate + H+ + NADH  (cytosol)
   Genes: AAFOLC_16295

24. Pyrroline-5-carboxylate reductase, EC 1.5.1.2
   1-Pyrroline-5-carboxylate + 2 H+ + NADPH → NADP+ + L-Proline  (cytosol)
   Genes: AAFOLC_22230

25. Proline dehydrogenase (q8), EC 1.5.1.2
   L-Proline + Ubiquinone-8 → 1-Pyrroline-5-carboxylate + H+ + Ubiquinol-8  (cytosol)
   Genes: AAFOLC_16295

26. Pyrroline-5-carboxylate reductase(nadh), EC 1.5.1.2, 1.5.99.8
   1-Pyrroline-5-carboxylate + 2 H+ + NADH → NAD+ + L-Proline  (cytosol)
   Genes: AAFOLC_22230

27. PROR, EC 5.1.1.4, 5.1.1.8
   L-Proline ⇌ D-Proline  (cytosol)

28. Carbamoyl-phosphate synthase (glutamine-hydrolysing), EC 6.3.5.5
   2 ATP + L-Glutamine + H2O + Bicarbonate → 2 ADP + Carbamoyl phosphate + L-Glutamate + 2 H+ + Phosphate  (cytosol)
   Genes: AAFOLC_10040 or AAFOLC_21620 or (AAFOLC_10040 and AAFOLC_21620)

29. L hydroxyproline reductase  NAD, EC 1.5.1.12, 1.5.1.2
   L 1 Pyrroline 3 hydroxy 5 carboxylate + 2 H+ + NADH → Trans 4 Hydroxy L proline + NAD+  (cytosol)
   Genes: AAFOLC_22230

30. L hydroxyproline reductase  NADP, EC 1.5.1.12, 1.5.1.2
   L 1 Pyrroline 3 hydroxy 5 carboxylate + 2 H+ + NADPH ⇌ Trans 4 Hydroxy L proline + NADP+  (cytosol)
   Genes: AAFOLC_22230

31. Oxoarginine decarboxylase, EC 4.1.1.75
   2-Oxoarginine + H+ → CO2 + 4-Guanidinobutanal  (cytosol)

32. 4 Guanidinobutanoate, EC 1.2.1.54
   4-Guanidinobutanal + H2O + NAD+ → 4 Guanidinobutanoate + 2 H+ + NADH  (cytosol)
   Genes: AAFOLC_09880

33. 4-Guanidinobutanoate amidinohydrolase, EC 3.5.3.7
   4 Guanidinobutanoate + H2O → 4-Aminobutanoate + Urea  (cytosol)

34. L-1-pyrroline-3-hydroxy-5-carboxylate dehydrogenase, EC 1.2.1.88, 1.5.1.12
   L 1 Pyrroline 3 hydroxy 5 carboxylate + 2 H2O + NAD+ → L erythro 4 Hydroxyglutamate + H+ + NADH  (cytosol)

35. L erythro 4 Hydroxyglutamate2 oxoglutarate aminotransferase, EC 2.6.1.23
   2-Oxoglutarate + L erythro 4 Hydroxyglutamate → 4 Hydroxy 2 oxoglutarate + L-Glutamate  (cytosol)
   Genes: AAFOLC_04000 or AAFOLC_05700 or AAFOLC_09940

36. PY5CCR, EC 1.5.1.2, 1.5.1.12
   L 1 Pyrroline 3 hydroxy 5 carboxylate + NADH + 2 H+ → Trans 4 Hydroxy L proline + NAD+  (cytosol)
   Genes: AAFOLC_22230

37. PY5CCR2, EC 1.5.1.2, 1.5.1.12
   L 1 Pyrroline 3 hydroxy 5 carboxylate + NADPH + 2 H+ → Trans 4 Hydroxy L proline + NADP+  (cytosol)
   Genes: AAFOLC_22230

Genes: AAFOLC_05205, AAFOLC_10795, AAFOLC_02270, AAFOLC_08760, AAFOLC_09880, AAFOLC_10255, AAFOLC_16740, AAFOLC_20965, AAFOLC_04295, AAFOLC_20205, AAFOLC_12265, AAFOLC_14555, AAFOLC_14890, AAFOLC_10950, AAFOLC_14065, AAFOLC_00045, AAFOLC_06230, AAFOLC_18495, AAFOLC_02920, AAFOLC_00835, AAFOLC_10040, AAFOLC_21620, AAFOLC_04000, AAFOLC_05700, AAFOLC_09940, AAFOLC_01275, AAFOLC_01285, AAFOLC_22230, AAFOLC_05210, AAFOLC_00965, AAFOLC_16295, AAFOLC_09890, AAFOLC_16925, AAFOLC_19340, AAFOLC_19755